Glutathione metabolism in Ehrlichia chaffeensis str. Arkansas
Subsystem of KBase model GCF_000013145.1, a genome-scale metabolic model of Ehrlichia chaffeensis str. Arkansas. It holds 3 reactions and 3 genes.
The model file names no subsystems; reactions are grouped by the subsystem or pathway that their identifiers have in BiGG, VMH, KEGG or MetaCyc, so a group may be only a fragment of its pathway.

1. L-cysteinylglycine dipeptidase, EC 3.4.11.1, 3.4.11.2, 3.4.11.23
   H2O + Cys-Gly <-> Glycine + L-Cysteine  (cytosol)
   Genes: ECH_RS04325 or ECH_RS01505

2. gamma-L-Glutamyl-L-cysteine:glycine ligase (ADP-forming), EC 6.3.2.3
   ATP + Glycine + gamma-Glutamylcysteine -> ADP + Phosphate + GSH + H+  (cytosol)
   Genes: ECH_RS01375

3. glutathione gamma-glutamylaminopeptidase, EC 2.3.2.2, 3.4.19.13
   L-Glutamate + Cys-Gly -> H2O + GSH  (cytosol)

Genes: ECH_RS01375, ECH_RS04325, ECH_RS01505